Cardiolipin Biosynthesis CL(i-13:0/i-12:0/a-17:0/a-13:0)[rac] (SMP0554828)

Organism: Bos taurus
Category: Metabolite Pathway / Metabolic
Propagated by homology from SMP0376693

Summary
Cardiolipin (CL) is an important component of the inner mitochondrial membrane where it constitutes about 20% of the total lipid composition. It is essential for the optimal function of numerous enzymes that are involved in mitochondrial energy metabolism (Wikipedia). Cardiolipin biosynthesis occurs mainly in the mitochondria, but there also exists an alternative synthesis route for CDP-diacylglycerol that takes place in the endoplasmic reticulum. This second route may supplement this pathway. All membrane-localized enzymes are coloured dark green in the image. First, dihydroxyacetone phosphate (or glycerone phosphate) from glycolysis is used by the cytosolic enzyme glycerol-3-phosphate dehydrogenase [NAD(+)] to synthesize sn-glycerol 3-phosphate. Second, the mitochondrial outer membrane enzyme glycerol-3-phosphate acyltransferase esterifies an acyl-group to the sn-1 position of sn-glycerol 3-phosphate to form 1-acyl-sn-glycerol 3-phosphate (lysophosphatidic acid or LPA). Third, the enzyme 1-acyl-sn-glycerol-3-phosphate acyltransferase converts LPA into phosphatidic acid (PA or 1,2-diacyl-sn-glycerol 3-phosphate) by esterifying an acyl-group to the sn-2 position of the glycerol backbone. PA is then transferred to the inner mitochondrial membrane to continue cardiolipin synthesis. Fourth, magnesium-dependent phosphatidate cytidylyltransferase catalyzes the conversion of PA into CDP-diacylglycerol. Fifth, CDP-diacylglycerol--glycerol-3-phosphate 3-phosphatidyltransferase synthesizes phosphatidylglycerophosphate (PGP). Sixth, phosphatidylglycerophosphatase and protein-tyrosine phosphatase dephosphorylates PGP to form phosphatidylglycerol (PG). Last, cardiolipin synthase catalyzes the synthesis of cardiolipin by transferring a phosphatidyl group from a second CDP-diacylglycerol to PG. It requires a divalent metal cation cofactor.

Reactions among these elements
1. Dihydroxyacetone phosphate + NADH => Glycerol 3-phosphate + NAD; catalyst: Glycerol-3-phosphate dehydrogenase [NAD(+)], cytoplasmic (GPD1)
2. Isotridecanoyl-CoA + Glycerol 3-phosphate => Coenzyme A + LysoPA(i-13:0/0:0); catalyst: Glycerol-3-phosphate acyltransferase
3. LysoPA(i-13:0/0:0) + Isododecanoyl-CoA => PA(i-13:0/i-12:0) + Coenzyme A; catalyst: 1-Acyl-sn-glycerol-3-phosphate acyltransferase epsilon
4. Cytidine triphosphate + PA(i-13:0/i-12:0) => Pyrophosphate + CDP-DG(i-13:0/i-12:0); catalyst: Phosphatidate cytidylyltransferase 2
5. CDP-DG(i-13:0/i-12:0) + Glycerol 3-phosphate => PGP(i-13:0/i-12:0) + Cytidine monophosphate; catalyst: CDP-diacylglycerol--glycerol-3-phosphate 3-phosphatidyltransferase, mitochondrial

Proteins
Glycerol-3-phosphate dehydrogenase [NAD(+)], cytoplasmic (GPD1, Q5EA88); Glycerol-3-phosphate dehydrogenase [NAD(+)], cytoplasmic (GPD1, Q2HJE6); Phosphatidate cytidylyltransferase 2 (CDS2, A0JNC1); CDP-diacylglycerol--glycerol-3-phosphate 3-phosphatidyltransferase, mitochondrial (PGS1, Q2KJ28); Glycerol-3-phosphate acyltransferase; 1-Acyl-sn-glycerol-3-phosphate acyltransferase epsilon; Phosphatidylglycerophosphatase and protein-tyrosine phosphatase 1; Cardiolipin synthase

Genes in the diagram
GPAM, AGPAT4, PTPMT1, CRLS1

Metabolites
CDP-DG(a-17:0/a-13:0); CDP-DG(i-13:0/i-12:0); Coenzyme A; Cytidine monophosphate; Cytidine triphosphate; Dihydroxyacetone phosphate; Glycerol 3-phosphate; Hydrogen Ion; Isododecanoyl-CoA; Isotridecanoyl-CoA; LysoPA(i-13:0/0:0); NAD; NADH; PA(i-13:0/i-12:0); PG(16:0/16:0); PGP(i-13:0/i-12:0); Phosphate; Pyrophosphate; Water

References
PMID 16305752, PMID 16276094, PMID 19393038